One subsystem of AGORA2 Bacillus cereus str Schrouff, a genome-scale metabolic model of Bacillus cereus str Schrouff, version 2.01: 3 reactions and 3 genes.

reaction | equation | compartment | EC | gene rule | PMID
Acetyl-CoA:cortisol O-acetyltransferase | Acetyl-CoA + cortisol <=> CoA + Hydrocortisone acetate | cytosol | - | WP_000476495.1 | -
3alpha,7alpha,24-trihydroxy-5beta-cholestanoyl-CoA oxidoreductase (NAD) | 25(S)-trihydroxycoprostanoyl-CoA + NAD+ <=> 3a,7a-Dihydroxy-5b-24-oxocholestanoyl-CoA + H+ + NADH | cytosol | - | IAW_RS21955 | -
cholesterol ester acylhydrolase | H2O + cholesterol ester <=> R total 2 position + cholesterol + H+ | cytosol | - | IAW_RS11980 | -

Subsystem: Steroid metabolism